Transport reaction (active diffusion) in an organism that the file does not name (part 1 of 2)
Subsystem of ecKmarx (ecModels, model), a genome-scale metabolic model of an organism that the file does not name. It holds 167 reactions and 39 genes.

reaction | equation | compartment | EC | gene rule | PMID
active diffusion: 2-(alpha-hydroxyethyl)thiamine diphosphate [m]=>[c] | 2-(alpha-hydroxyethyl)thiamine diphosphate [mitochondrion] + ATP [mitochondrion] + H2O [mitochondrion] → 2-(alpha-hydroxyethyl)thiamine diphosphate [cytoplasm] + ADP [mitochondrion] + H+ [mitochondrion] + phosphate [mitochondrion] | several | - | MDL1 or MDL2 or STE6 | -
active diffusion: 4-aminobenzoate [c]=>[e] | 4-aminobenzoate [cytoplasm] + ATP [cytoplasm] + H2O [cytoplasm] → 4-aminobenzoate [extracellular] + ADP [cytoplasm] + H+ [cytoplasm] + phosphate [cytoplasm] | several | - | - | -
active diffusion: glutathione [m]=>[c] | ATP [mitochondrion] + glutathione [mitochondrion] + H2O [mitochondrion] → ADP [mitochondrion] + glutathione [cytoplasm] + H+ [mitochondrion] + phosphate [mitochondrion] | several | - | ATM1 or MDL1 or MDL2 or STE6 | -
active diffusion: hexadec-2-enoyl-CoA [m]=>[c] | ATP [mitochondrion] + H2O [mitochondrion] + hexadec-2-enoyl-CoA [cytoplasm] → ADP [mitochondrion] + H+ [mitochondrion] + hexadec-2-enoyl-CoA [mitochondrion] + phosphate [mitochondrion] | several | - | PXA1 | -
active diffusion: histamine [c]=>[e] | ATP [cytoplasm] + H2O [cytoplasm] + histamine [cytoplasm] → ADP [cytoplasm] + H+ [cytoplasm] + histamine [extracellular] + phosphate [cytoplasm] | several | - | BPT1 or CDR4 or MDL1 or MDL2 or PDR5 or PDR5 or SNQ2 or STE6 or YBT1 or YCF1 | -
active diffusion: myristoyl-CoA [m]=>[c] | ATP [mitochondrion] + H2O [mitochondrion] + myristoyl-CoA [cytoplasm] → ADP [mitochondrion] + H+ [mitochondrion] + myristoyl-CoA [mitochondrion] + phosphate [mitochondrion] | several | - | PXA1 | -
active diffusion: palmitoyl-CoA [m]=>[c] | ATP [mitochondrion] + H2O [mitochondrion] + palmitoyl-CoA [cytoplasm] → ADP [mitochondrion] + H+ [mitochondrion] + palmitoyl-CoA [mitochondrion] + phosphate [mitochondrion] | several | - | PXA1 | -
active diffusion: riboflavin [e]=>[c] | ATP [cytoplasm] + H2O [cytoplasm] + riboflavin [extracellular] → ADP [cytoplasm] + H+ [cytoplasm] + phosphate [cytoplasm] + riboflavin [cytoplasm] | several | - | CDR4 or PDR5 or PDR5 or SNQ2 | -
active diffusion: TDP [m]=>[c] | ATP [mitochondrion] + H2O [mitochondrion] + TDP [mitochondrion] → ADP [mitochondrion] + H+ [mitochondrion] + phosphate [mitochondrion] + TDP [cytoplasm] | several | - | MDL1 or MDL2 or STE6 | -
active diffusion: thiamine [c]=>[e] | ATP [cytoplasm] + H2O [cytoplasm] + thiamine [cytoplasm] → ADP [cytoplasm] + H+ [cytoplasm] + phosphate [cytoplasm] + thiamine [extracellular] | several | - | BPT1 or CDR4 or MDL1 or MDL2 or PDR5 or PDR5 or SNQ2 or STE6 or YBT1 or YCF1 | -
active diffusion: trans-tetradec-2-enoyl-CoA [m]=>[c] | ATP [mitochondrion] + H2O [mitochondrion] + trans-tetradec-2-enoyl-CoA [cytoplasm] → ADP [mitochondrion] + H+ [mitochondrion] + phosphate [mitochondrion] + trans-tetradec-2-enoyl-CoA [mitochondrion] | several | - | PXA1 | -
active diffusion: butanoic acid [c]=>[e] (arm) | ATP + butanoic acid + H2O → pmet_r_1222 | cytoplasm | - | DNF3 or DRS2 or NEO1 or SPF1 or YPK9 | -
active diffusion: butanoic acid [c]=>[e] (No1) | pmet_r_1222 [cytoplasm] + 2.1786e-06 prot_W0T657 [cytoplasm] → ADP [cytoplasm] + butanoic acid [extracellular] + H+ [cytoplasm] + phosphate [cytoplasm] | several | - | DNF3 | -
active diffusion: butanoic acid [c]=>[e] (No2) | pmet_r_1222 [cytoplasm] + 2.1786e-06 prot_W0TAW2 [cytoplasm] → ADP [cytoplasm] + butanoic acid [extracellular] + H+ [cytoplasm] + phosphate [cytoplasm] | several | - | DRS2 | -
active diffusion: butanoic acid [c]=>[e] (No3) | pmet_r_1222 [cytoplasm] + 2.1786e-06 prot_W0TIS0 [cytoplasm] → ADP [cytoplasm] + butanoic acid [extracellular] + H+ [cytoplasm] + phosphate [cytoplasm] | several | - | NEO1 | -
active diffusion: butanoic acid [c]=>[e] (No4) | pmet_r_1222 [cytoplasm] + 1.1111e-05 prot_W0T427 [cytoplasm] → ADP [cytoplasm] + butanoic acid [extracellular] + H+ [cytoplasm] + phosphate [cytoplasm] | several | - | SPF1 | -
active diffusion: butanoic acid [c]=>[e] (No5) | pmet_r_1222 [cytoplasm] + 1.1111e-05 prot_W0TFR6 [cytoplasm] → ADP [cytoplasm] + butanoic acid [extracellular] + H+ [cytoplasm] + phosphate [cytoplasm] | several | - | YPK9 | -
active diffusion: fecosterol [c]=>[e] (arm) | ATP + fecosterol + H2O → pmet_r_1240 | cytoplasm | - | DNF3 or DRS2 or NEO1 or SPF1 or YPK9 | -
active diffusion: fecosterol [c]=>[e] (No1) | 2.1786e-06 prot_W0T657 [cytoplasm] + pmet_r_1240 [cytoplasm] → ADP [cytoplasm] + fecosterol [extracellular] + H+ [cytoplasm] + phosphate [cytoplasm] | several | - | DNF3 | -
active diffusion: fecosterol [c]=>[e] (No2) | 2.1786e-06 prot_W0TAW2 [cytoplasm] + pmet_r_1240 [cytoplasm] → ADP [cytoplasm] + fecosterol [extracellular] + H+ [cytoplasm] + phosphate [cytoplasm] | several | - | DRS2 | -
active diffusion: fecosterol [c]=>[e] (No3) | 2.1786e-06 prot_W0TIS0 [cytoplasm] + pmet_r_1240 [cytoplasm] → ADP [cytoplasm] + fecosterol [extracellular] + H+ [cytoplasm] + phosphate [cytoplasm] | several | - | NEO1 | -
active diffusion: fecosterol [c]=>[e] (No4) | 1.1111e-05 prot_W0T427 [cytoplasm] + pmet_r_1240 [cytoplasm] → ADP [cytoplasm] + fecosterol [extracellular] + H+ [cytoplasm] + phosphate [cytoplasm] | several | - | SPF1 | -
active diffusion: fecosterol [c]=>[e] (No5) | 1.1111e-05 prot_W0TFR6 [cytoplasm] + pmet_r_1240 [cytoplasm] → ADP [cytoplasm] + fecosterol [extracellular] + H+ [cytoplasm] + phosphate [cytoplasm] | several | - | YPK9 | -
active diffusion: lanosterol [c]=>[e] (arm) | ATP + H2O + lanosterol → pmet_r_1276 | cytoplasm | - | DNF3 or DRS2 or NEO1 or SPF1 or YPK9 | -
active diffusion: lanosterol [c]=>[e] (No1) | 2.1786e-06 prot_W0T657 [cytoplasm] + pmet_r_1276 [cytoplasm] → ADP [cytoplasm] + H+ [cytoplasm] + lanosterol [extracellular] + phosphate [cytoplasm] | several | - | DNF3 | -
active diffusion: lanosterol [c]=>[e] (No2) | 2.1786e-06 prot_W0TAW2 [cytoplasm] + pmet_r_1276 [cytoplasm] → ADP [cytoplasm] + H+ [cytoplasm] + lanosterol [extracellular] + phosphate [cytoplasm] | several | - | DRS2 | -
active diffusion: lanosterol [c]=>[e] (No3) | 2.1786e-06 prot_W0TIS0 [cytoplasm] + pmet_r_1276 [cytoplasm] → ADP [cytoplasm] + H+ [cytoplasm] + lanosterol [extracellular] + phosphate [cytoplasm] | several | - | NEO1 | -
active diffusion: lanosterol [c]=>[e] (No4) | 1.1111e-05 prot_W0T427 [cytoplasm] + pmet_r_1276 [cytoplasm] → ADP [cytoplasm] + H+ [cytoplasm] + lanosterol [extracellular] + phosphate [cytoplasm] | several | - | SPF1 | -
active diffusion: lanosterol [c]=>[e] (No5) | 1.1111e-05 prot_W0TFR6 [cytoplasm] + pmet_r_1276 [cytoplasm] → ADP [cytoplasm] + H+ [cytoplasm] + lanosterol [extracellular] + phosphate [cytoplasm] | several | - | YPK9 | -
active diffusion: laurate [c]=>[e] (arm) | ATP + H2O + laurate → pmet_r_1277 | cytoplasm | - | DNF3 or DRS2 or NEO1 or SPF1 or YPK9 | -
active diffusion: laurate [c]=>[e] (No1) | 2.1786e-06 prot_W0T657 [cytoplasm] + pmet_r_1277 [cytoplasm] → ADP [cytoplasm] + H+ [cytoplasm] + laurate [extracellular] + phosphate [cytoplasm] | several | - | DNF3 | -
active diffusion: laurate [c]=>[e] (No2) | 2.1786e-06 prot_W0TAW2 [cytoplasm] + pmet_r_1277 [cytoplasm] → ADP [cytoplasm] + H+ [cytoplasm] + laurate [extracellular] + phosphate [cytoplasm] | several | - | DRS2 | -
active diffusion: laurate [c]=>[e] (No3) | 2.1786e-06 prot_W0TIS0 [cytoplasm] + pmet_r_1277 [cytoplasm] → ADP [cytoplasm] + H+ [cytoplasm] + laurate [extracellular] + phosphate [cytoplasm] | several | - | NEO1 | -
active diffusion: laurate [c]=>[e] (No4) | 1.1111e-05 prot_W0T427 [cytoplasm] + pmet_r_1277 [cytoplasm] → ADP [cytoplasm] + H+ [cytoplasm] + laurate [extracellular] + phosphate [cytoplasm] | several | - | SPF1 | -
active diffusion: laurate [c]=>[e] (No5) | 1.1111e-05 prot_W0TFR6 [cytoplasm] + pmet_r_1277 [cytoplasm] → ADP [cytoplasm] + H+ [cytoplasm] + laurate [extracellular] + phosphate [cytoplasm] | several | - | YPK9 | -
active diffusion: vitamin D3 [c]=>[e] (arm) | ATP + H2O + vitamin D3 → pmet_r_1307 | cytoplasm | - | DNF3 or DRS2 or NEO1 or SPF1 or YPK9 | -
active diffusion: vitamin D3 [c]=>[e] (No1) | 2.1786e-06 prot_W0T657 [cytoplasm] + pmet_r_1307 [cytoplasm] → ADP [cytoplasm] + H+ [cytoplasm] + phosphate [cytoplasm] + vitamin D3 [extracellular] | several | - | DNF3 | -
active diffusion: vitamin D3 [c]=>[e] (No2) | 2.1786e-06 prot_W0TAW2 [cytoplasm] + pmet_r_1307 [cytoplasm] → ADP [cytoplasm] + H+ [cytoplasm] + phosphate [cytoplasm] + vitamin D3 [extracellular] | several | - | DRS2 | -
active diffusion: vitamin D3 [c]=>[e] (No3) | 2.1786e-06 prot_W0TIS0 [cytoplasm] + pmet_r_1307 [cytoplasm] → ADP [cytoplasm] + H+ [cytoplasm] + phosphate [cytoplasm] + vitamin D3 [extracellular] | several | - | NEO1 | -
active diffusion: vitamin D3 [c]=>[e] (No4) | 1.1111e-05 prot_W0T427 [cytoplasm] + pmet_r_1307 [cytoplasm] → ADP [cytoplasm] + H+ [cytoplasm] + phosphate [cytoplasm] + vitamin D3 [extracellular] | several | - | SPF1 | -
active diffusion: vitamin D3 [c]=>[e] (No5) | 1.1111e-05 prot_W0TFR6 [cytoplasm] + pmet_r_1307 [cytoplasm] → ADP [cytoplasm] + H+ [cytoplasm] + phosphate [cytoplasm] + vitamin D3 [extracellular] | several | - | YPK9 | -
active diffusion: adenosine [c]=>[e] | adenosine [cytoplasm] + ATP [cytoplasm] + H2O [cytoplasm] → adenosine [extracellular] + ADP [cytoplasm] + H+ [cytoplasm] + phosphate [cytoplasm] | several | - | ADP1 or CDR4 or PDR5 or PDR5 or SNQ2 | -
active diffusion: adenosine [e]=>[c] | adenosine [extracellular] + ATP [cytoplasm] + H2O [cytoplasm] → adenosine [cytoplasm] + ADP [cytoplasm] + H+ [cytoplasm] + phosphate [cytoplasm] | several | - | CDR4 or PDR5 or PDR5 or SNQ2 | -
active diffusion: D-glucitol [c]=>[e] | ATP [cytoplasm] + D-glucitol [cytoplasm] + H2O [cytoplasm] → ADP [cytoplasm] + D-glucitol [extracellular] + H+ [cytoplasm] + phosphate [cytoplasm] | several | - | COX7 or KLMA_30456 or KLMA_40511 or KLMA_60198 or KLMA_70295 or MDJ2 or PXA1 or SBH1 or SDH4 or SEC61 or SEC66 or SRP102 or SSH1 or TIM17 or TIM18 or TIM21 or TIM22 or TOM20 or YET1 or YET3 | -
active diffusion: D-glucitol [e]=>[c] | ATP [cytoplasm] + D-glucitol [extracellular] + H2O [cytoplasm] → ADP [cytoplasm] + D-glucitol [cytoplasm] + H+ [cytoplasm] + phosphate [cytoplasm] | several | - | CDR4 or PDR5 or PDR5 or SNQ2 | -
active diffusion: D-mannitol [c]=>[e] | ATP [cytoplasm] + D-mannitol [cytoplasm] + H2O [cytoplasm] → ADP [cytoplasm] + D-mannitol [extracellular] + H+ [cytoplasm] + phosphate [cytoplasm] | several | - | COX7 or KLMA_30456 or KLMA_40511 or KLMA_60198 or KLMA_70295 or MDJ2 or PXA1 or SBH1 or SDH4 or SEC61 or SEC66 or SRP102 or SSH1 or TIM17 or TIM18 or TIM21 or TIM22 or TOM20 or YET1 or YET3 | -
active diffusion: D-mannitol [e]<=>[c] | ATP [cytoplasm] + D-mannitol [extracellular] + H2O [cytoplasm] → ADP [cytoplasm] + D-mannitol [cytoplasm] + H+ [cytoplasm] + phosphate [cytoplasm] | several | - | CDR4 or PDR5 or PDR5 or SNQ2 | -
active diffusion: decanoate [c]=>[e] | ATP [cytoplasm] + decanoate [cytoplasm] + H2O [cytoplasm] → ADP [cytoplasm] + decanoate [extracellular] + H+ [cytoplasm] + phosphate [cytoplasm] | several | - | COX7 or KLMA_30456 or KLMA_40511 or KLMA_60198 or KLMA_70295 or MDJ2 or SBH1 or SDH4 or SEC61 or SEC66 or SRP102 or SSH1 or TIM17 or TIM18 or TIM21 or TIM22 or TOM20 or YET1 or YET3 | -
active diffusion: decanoate [e]=>[c] | ATP [extracellular] + decanoate [extracellular] + H2O [extracellular] → ADP [extracellular] + decanoate [cytoplasm] + H+ [extracellular] + phosphate [extracellular] | several | - | COX7 or KLMA_30456 or KLMA_40511 or KLMA_60198 or KLMA_70295 or MDJ2 or SBH1 or SDH4 or SEC61 or SEC66 or SRP102 or SSH1 or TIM17 or TIM18 or TIM21 or TIM22 or TOM20 or YET1 or YET3 | -
active diffusion: decanoate [c]=>[m] | ATP [mitochondrion] + decanoate [cytoplasm] + H2O [mitochondrion] → ADP [mitochondrion] + decanoate [mitochondrion] + H+ [mitochondrion] + phosphate [mitochondrion] | several | - | HRD1 or HRD3 or USA1 | -
active diffusion: decanoate [m]=>[c] | ATP [mitochondrion] + decanoate [mitochondrion] + H2O [mitochondrion] → ADP [mitochondrion] + decanoate [cytoplasm] + H+ [mitochondrion] + phosphate [mitochondrion] | several | - | COX7 or KLMA_30456 or KLMA_40511 or KLMA_60198 or KLMA_70295 or MDJ2 or SBH1 or SDH4 or SEC61 or SEC66 or SRP102 or SSH1 or TIM17 or TIM18 or TIM21 or TIM22 or TOM20 or YET1 or YET3 | -
active diffusion: decanoate [e]=>[c] | ATP [cytoplasm] + decanoate [extracellular] + H2O [cytoplasm] → ADP [cytoplasm] + decanoate [cytoplasm] + H+ [cytoplasm] + phosphate [cytoplasm] | several | - | HRD1 or HRD3 or USA1 | -
active diffusion: episterol [e]=>[c] | ATP [cytoplasm] + episterol [extracellular] + H2O [cytoplasm] → ADP [cytoplasm] + episterol [cytoplasm] + H+ [cytoplasm] + phosphate [cytoplasm] | several | - | CDR4 or PDR5 or PDR5 or SNQ2 | -
active diffusion: episterol [c]=>[e] (arm) | ATP + episterol + H2O → pmet_r_1232 | cytoplasm | - | DNF3 or DRS2 or NEO1 or SPF1 or YPK9 | -
active diffusion: episterol [c]=>[e] (No1) | 2.1786e-06 prot_W0T657 [cytoplasm] + pmet_r_1232 [cytoplasm] → ADP [cytoplasm] + episterol [extracellular] + H+ [cytoplasm] + phosphate [cytoplasm] | several | - | DNF3 | -
active diffusion: episterol [c]=>[e] (No2) | 2.1786e-06 prot_W0TAW2 [cytoplasm] + pmet_r_1232 [cytoplasm] → ADP [cytoplasm] + episterol [extracellular] + H+ [cytoplasm] + phosphate [cytoplasm] | several | - | DRS2 | -
active diffusion: episterol [c]=>[e] (No3) | 2.1786e-06 prot_W0TIS0 [cytoplasm] + pmet_r_1232 [cytoplasm] → ADP [cytoplasm] + episterol [extracellular] + H+ [cytoplasm] + phosphate [cytoplasm] | several | - | NEO1 | -
active diffusion: episterol [c]=>[e] (No4) | 1.1111e-05 prot_W0T427 [cytoplasm] + pmet_r_1232 [cytoplasm] → ADP [cytoplasm] + episterol [extracellular] + H+ [cytoplasm] + phosphate [cytoplasm] | several | - | SPF1 | -
active diffusion: episterol [c]=>[e] (No5) | 1.1111e-05 prot_W0TFR6 [cytoplasm] + pmet_r_1232 [cytoplasm] → ADP [cytoplasm] + episterol [extracellular] + H+ [cytoplasm] + phosphate [cytoplasm] | several | - | YPK9 | -
active diffusion: ergosta-5,7,22,24(28)-tetraen-3beta-ol [e]=>[c] | ATP [cytoplasm] + ergosta-5,7,22,24(28)-tetraen-3beta-ol [extracellular] + H2O [cytoplasm] → ADP [cytoplasm] + ergosta-5,7,22,24(28)-tetraen-3beta-ol [cytoplasm] + H+ [cytoplasm] + phosphate [cytoplasm] | several | - | CDR4 or PDR5 or PDR5 or SNQ2 | -
active diffusion: ergosta-5,7,22,24(28)-tetraen-3beta-ol [c]=>[e] (arm) | ATP + ergosta-5,7,22,24(28)-tetraen-3beta-ol + H2O → pmet_r_1234 | cytoplasm | - | DNF3 or DRS2 or NEO1 or SPF1 or YPK9 | -
active diffusion: ergosta-5,7,22,24(28)-tetraen-3beta-ol [c]=>[e] (No1) | 2.1786e-06 prot_W0T657 [cytoplasm] + pmet_r_1234 [cytoplasm] → ADP [cytoplasm] + ergosta-5,7,22,24(28)-tetraen-3beta-ol [extracellular] + H+ [cytoplasm] + phosphate [cytoplasm] | several | - | DNF3 | -
active diffusion: ergosta-5,7,22,24(28)-tetraen-3beta-ol [c]=>[e] (No2) | 2.1786e-06 prot_W0TAW2 [cytoplasm] + pmet_r_1234 [cytoplasm] → ADP [cytoplasm] + ergosta-5,7,22,24(28)-tetraen-3beta-ol [extracellular] + H+ [cytoplasm] + phosphate [cytoplasm] | several | - | DRS2 | -
active diffusion: ergosta-5,7,22,24(28)-tetraen-3beta-ol [c]=>[e] (No3) | 2.1786e-06 prot_W0TIS0 [cytoplasm] + pmet_r_1234 [cytoplasm] → ADP [cytoplasm] + ergosta-5,7,22,24(28)-tetraen-3beta-ol [extracellular] + H+ [cytoplasm] + phosphate [cytoplasm] | several | - | NEO1 | -
active diffusion: ergosta-5,7,22,24(28)-tetraen-3beta-ol [c]=>[e] (No4) | 1.1111e-05 prot_W0T427 [cytoplasm] + pmet_r_1234 [cytoplasm] → ADP [cytoplasm] + ergosta-5,7,22,24(28)-tetraen-3beta-ol [extracellular] + H+ [cytoplasm] + phosphate [cytoplasm] | several | - | SPF1 | -
active diffusion: ergosta-5,7,22,24(28)-tetraen-3beta-ol [c]=>[e] (No5) | 1.1111e-05 prot_W0TFR6 [cytoplasm] + pmet_r_1234 [cytoplasm] → ADP [cytoplasm] + ergosta-5,7,22,24(28)-tetraen-3beta-ol [extracellular] + H+ [cytoplasm] + phosphate [cytoplasm] | several | - | YPK9 | -
active diffusion: ergosterol [e]=>[c] | ATP [cytoplasm] + ergosterol [extracellular] + H2O [cytoplasm] → ADP [cytoplasm] + ergosterol [cytoplasm] + H+ [cytoplasm] + phosphate [cytoplasm] | several | - | CDR4 or PDR5 or PDR5 or SNQ2 | -
active diffusion: ergosterol [c]=>[e] (arm) | ATP + ergosterol + H2O → pmet_r_1236 | cytoplasm | - | DNF3 or DRS2 or NEO1 or SPF1 or YPK9 | -
active diffusion: ergosterol [c]=>[e] (No1) | 2.1786e-06 prot_W0T657 [cytoplasm] + pmet_r_1236 [cytoplasm] → ADP [cytoplasm] + ergosterol [extracellular] + H+ [cytoplasm] + phosphate [cytoplasm] | several | - | DNF3 | -
active diffusion: ergosterol [c]=>[e] (No2) | 2.1786e-06 prot_W0TAW2 [cytoplasm] + pmet_r_1236 [cytoplasm] → ADP [cytoplasm] + ergosterol [extracellular] + H+ [cytoplasm] + phosphate [cytoplasm] | several | - | DRS2 | -
active diffusion: ergosterol [c]=>[e] (No3) | 2.1786e-06 prot_W0TIS0 [cytoplasm] + pmet_r_1236 [cytoplasm] → ADP [cytoplasm] + ergosterol [extracellular] + H+ [cytoplasm] + phosphate [cytoplasm] | several | - | NEO1 | -
active diffusion: ergosterol [c]=>[e] (No4) | 1.1111e-05 prot_W0T427 [cytoplasm] + pmet_r_1236 [cytoplasm] → ADP [cytoplasm] + ergosterol [extracellular] + H+ [cytoplasm] + phosphate [cytoplasm] | several | - | SPF1 | -
active diffusion: ergosterol [c]=>[e] (No5) | 1.1111e-05 prot_W0TFR6 [cytoplasm] + pmet_r_1236 [cytoplasm] → ADP [cytoplasm] + ergosterol [extracellular] + H+ [cytoplasm] + phosphate [cytoplasm] | several | - | YPK9 | -
active diffusion: ethanol [c]=>[e] | ATP [cytoplasm] + ethanol [cytoplasm] + H2O [cytoplasm] → ADP [cytoplasm] + ethanol [extracellular] + H+ [cytoplasm] + phosphate [cytoplasm] | several | - | ADP1 or CDR4 or PDR5 or PDR5 or SNQ2 | -
active diffusion: ethanol [e]=>[c] | ATP [cytoplasm] + ethanol [extracellular] + H2O [cytoplasm] → ADP [cytoplasm] + ethanol [cytoplasm] + H+ [cytoplasm] + phosphate [cytoplasm] | several | - | CDR4 or PDR5 or PDR5 or SNQ2 | -
active diffusion: L-arginine [c]=>[e] | ATP [cytoplasm] + H2O [cytoplasm] + L-arginine [cytoplasm] → ADP [cytoplasm] + H+ [cytoplasm] + L-arginine [extracellular] + phosphate [cytoplasm] | several | - | ADP1 or CDR4 or PDR5 or PDR5 or SNQ2 | -
active diffusion: L-arginine [e]=>[c] | ATP [cytoplasm] + H2O [cytoplasm] + L-arginine [extracellular] → ADP [cytoplasm] + H+ [cytoplasm] + L-arginine [cytoplasm] + phosphate [cytoplasm] | several | - | CDR4 or PDR5 or PDR5 or SNQ2 | -
active diffusion: L-asparagine [c]=>[e] | ATP [cytoplasm] + H2O [cytoplasm] + L-asparagine [cytoplasm] → ADP [cytoplasm] + H+ [cytoplasm] + L-asparagine [extracellular] + phosphate [cytoplasm] | several | - | ADP1 or CDR4 or PDR5 or PDR5 or SNQ2 | -
active diffusion: L-asparagine [e]=>[c] | ATP [cytoplasm] + H2O [cytoplasm] + L-asparagine [extracellular] → ADP [cytoplasm] + H+ [cytoplasm] + L-asparagine [cytoplasm] + phosphate [cytoplasm] | several | - | CDR4 or PDR5 or PDR5 or SNQ2 | -
active diffusion: L-citrulline [e]=>[c] | ATP [cytoplasm] + H2O [cytoplasm] + L-citrulline [extracellular] → ADP [cytoplasm] + H+ [cytoplasm] + L-citrulline [cytoplasm] + phosphate [cytoplasm] | several | - | CDR4 or PDR5 or PDR5 or SNQ2 | -
active diffusion: L-citrulline [c]=>[e] (arm) | ATP + H2O + L-citrulline → pmet_r_1248 | cytoplasm | - | ADP1 or CDR4 or DNF3 or DRS2 or NEO1 or PDR5 or PDR5 or SNQ2 or SPF1 or YPK9 | -
active diffusion: L-citrulline [c]=>[e] (No1) | pmet_r_1248 [cytoplasm] + 2.1786e-06 prot_W0TA08 [cytoplasm] → ADP [cytoplasm] + H+ [cytoplasm] + L-citrulline [extracellular] + phosphate [cytoplasm] | several | - | ADP1 | -
active diffusion: L-citrulline [c]=>[e] (No2) | pmet_r_1248 [cytoplasm] + 2.1786e-06 prot_W0T3V0 [cytoplasm] → ADP [cytoplasm] + H+ [cytoplasm] + L-citrulline [extracellular] + phosphate [cytoplasm] | several | - | CDR4 | -
active diffusion: L-citrulline [c]=>[e] (No3) | 2.1786e-06 prot_W0T657 [cytoplasm] + pmet_r_1248 [cytoplasm] → ADP [cytoplasm] + H+ [cytoplasm] + L-citrulline [extracellular] + phosphate [cytoplasm] | several | - | DNF3 | -
active diffusion: L-citrulline [c]=>[e] (No4) | 2.1786e-06 prot_W0TAW2 [cytoplasm] + pmet_r_1248 [cytoplasm] → ADP [cytoplasm] + H+ [cytoplasm] + L-citrulline [extracellular] + phosphate [cytoplasm] | several | - | DRS2 | -